Transport in Butyricimonas synergistica 2 (metagenomic species pangenome msp_0151)
Subsystem of Gut microbiome atlas model msp_0151, a genome-scale metabolic model of Butyricimonas synergistica 2 (metagenomic species pangenome msp_0151). It holds 153 reactions.
The model file names no subsystems; reactions are grouped by the subsystem or pathway that their identifiers have in BiGG, VMH, KEGG or MetaCyc, so a group may be only a fragment of its pathway.

1. cytochrome-c oxidase (2 protons translocated) (rxn13688), EC 1.9.3.1
   0.5 O2 [cytosol] + 4 H+ [cytosol] + 2 Cytochrome c2+ [cytosol] → H2O [cytosol] + 2 Cytochrome c3+ [cytosol] + 2 H+ [extracellularC]

2. t_Cl
   Cl- [boundary] ⇌ Cl- [cytosol]

3. t_Sulfate
   Sulfate [boundary] ⇌ Sulfate [cytosol]

4. t_Cu2+
   Cu2+ [boundary] ⇌ Cu2+ [cytosol]

5. t_Mg
   Mg [boundary] ⇌ Mg [cytosol]

6. t_Ca2+
   Ca2+ [boundary] ⇌ Ca2+ [cytosol]

7. t_NH3
   NH3 [boundary] ⇌ NH3 [cytosol]

8. t_H2O
   H2O [boundary] ⇌ H2O [cytosol]

9. t_Biomass
   Biomass [boundary] ⇌ Biomass [cytosol]

10. t_Butyrate
   Butyrate [boundary] ⇌ Butyrate [cytosol]

11. t_D-Lactate
   D-Lactate [boundary] ⇌ D-Lactate [cytosol]

12. t_Ethanol
   Ethanol [boundary] ⇌ Ethanol [cytosol]

13. t_Formate
   Formate [boundary] ⇌ Formate [cytosol]

14. t_H2
   H2 [boundary] ⇌ H2 [cytosol]

15. t_Nitrite
   Nitrite [boundary] ⇌ Nitrite [cytosol]

16. t_Phosphate
   Phosphate [boundary] ⇌ Phosphate [cytosol]

17. t_Propionate
   Propionate [boundary] ⇌ Propionate [cytosol]

18. t_O2
   O2 [boundary] ⇌ O2 [cytosol]

19. t_D-Glucose
   D-Glucose [boundary] ⇌ D-Glucose [cytosol]

20. t_CO2
   CO2 [boundary] ⇌ CO2 [cytosol]

21. t_Acetate
   Acetate [boundary] ⇌ Acetate [cytosol]

22. t_Succinate
   Succinate [boundary] ⇌ Succinate [cytosol]

23. t_H2S
   H2S [boundary] ⇌ H2S [cytosol]

24. t_Fe2
   Fe2+ [boundary] ⇌ Fe2+ [cytosol]

25. t_fe3
   fe3 [boundary] ⇌ fe3 [cytosol]

26. t_Acetaldehyde
   Acetaldehyde [boundary] ⇌ Acetaldehyde [cytosol]

27. t_Adenosine
   Adenosine [boundary] ⇌ Adenosine [cytosol]

28. t_Allantoin
   Allantoin [boundary] ⇌ Allantoin [cytosol]

29. t_AMP
   AMP [boundary] ⇌ AMP [cytosol]

30. t_Amylotriose
   Amylotriose [boundary] ⇌ Amylotriose [cytosol]

31. t_BIOT
   BIOT [boundary] ⇌ BIOT [cytosol]

32. t_Choline
   Choline [boundary] ⇌ Choline [cytosol]

33. t_Cytidine
   Cytidine [boundary] ⇌ Cytidine [cytosol]

34. t_Cytosine
   Cytosine [boundary] ⇌ Cytosine [cytosol]

35. t_DAlanine
   D-Alanine [boundary] ⇌ D-Alanine [cytosol]

36. t_Deoxyadenosine
   Deoxyadenosine [boundary] ⇌ Deoxyadenosine [cytosol]

37. t_Deoxycytidine
   Deoxycytidine [boundary] ⇌ Deoxycytidine [cytosol]

38. t_Deoxyguanosine
   Deoxyguanosine [boundary] ⇌ Deoxyguanosine [cytosol]

39. t_Deoxyinosine
   Deoxyinosine [boundary] ⇌ Deoxyinosine [cytosol]

40. t_Deoxyuridine
   Deoxyuridine [boundary] ⇌ Deoxyuridine [cytosol]

41. t_DRibose
   D-Ribose [boundary] ⇌ D-Ribose [cytosol]

42. t_DSerine
   D-Serine [boundary] ⇌ D-Serine [cytosol]

43. t_Glycerol
   Glycerol [boundary] ⇌ Glycerol [cytosol]

44. t_GSH
   GSH [boundary] ⇌ GSH [cytosol]

45. t_Guanine
   Guanine [boundary] ⇌ Guanine [cytosol]

46. t_H2S2O3
   H2S2O3 [boundary] ⇌ H2S2O3 [cytosol]

47. t_Heme
   Heme [boundary] ⇌ Heme [cytosol]

48. t_Homocysteine
   Homocysteine [boundary] ⇌ Homocysteine [cytosol]

49. t_HYXN
   HYXN [boundary] ⇌ HYXN [cytosol]

50. t_Inosine
   Inosine [boundary] ⇌ Inosine [cytosol]

51. t_LACT
   LACT [boundary] ⇌ LACT [cytosol]

52. t_LAlanine
   L-Alanine [boundary] ⇌ L-Alanine [cytosol]

53. t_LArginine
   L-Arginine [boundary] ⇌ L-Arginine [cytosol]

54. t_LAsparagine
   L-Asparagine [boundary] ⇌ L-Asparagine [cytosol]

55. t_LAspartate
   L-Aspartate [boundary] ⇌ L-Aspartate [cytosol]

56. t_LCysteine
   L-Cysteine [boundary] ⇌ L-Cysteine [cytosol]

57. t_LGlutamate
   L-Glutamate [boundary] ⇌ L-Glutamate [cytosol]

58. t_LGlutamine
   L-Glutamine [boundary] ⇌ L-Glutamine [cytosol]

59. t_LHistidine
   L-Histidine [boundary] ⇌ L-Histidine [cytosol]

60. t_LInositol
   L-Inositol [boundary] ⇌ L-Inositol [cytosol]

61. t_LIsoleucine
   L-Isoleucine [boundary] ⇌ L-Isoleucine [cytosol]

62. t_LLeucine
   L-Leucine [boundary] ⇌ L-Leucine [cytosol]

63. t_LLysine
   L-Lysine [boundary] ⇌ L-Lysine [cytosol]

64. t_LMethionine
   L-Methionine [boundary] ⇌ L-Methionine [cytosol]

65. t_LPhenylalanine
   L-Phenylalanine [boundary] ⇌ L-Phenylalanine [cytosol]

66. t_LThreonine
   L-Threonine [boundary] ⇌ L-Threonine [cytosol]

67. t_LTryptophan
   L-Tryptophan [boundary] ⇌ L-Tryptophan [cytosol]

68. t_LTyrosine
   L-Tyrosine [boundary] ⇌ L-Tyrosine [cytosol]

69. t_LValine
   L-Valine [boundary] ⇌ L-Valine [cytosol]

70. t_Maltose
   Maltose [boundary] ⇌ Maltose [cytosol]

71. t_Niacin
   Niacin [boundary] ⇌ Niacin [cytosol]

72. t_Ornithine
   Ornithine [boundary] ⇌ Ornithine [cytosol]

73. t_PPi
   PPi [boundary] ⇌ PPi [cytosol]

74. t_Pyridoxol
   Pyridoxol [boundary] ⇌ Pyridoxol [cytosol]

75. t_XAN
   XAN [boundary] ⇌ XAN [cytosol]

76. t_5Deoxyadenosine
   5'-Deoxyadenosine [boundary] ⇌ 5'-Deoxyadenosine [cytosol]

77. t_Acetoacetate
   Acetoacetate [boundary] ⇌ Acetoacetate [cytosol]

78. t_BET
   BET [boundary] ⇌ BET [cytosol]

79. t_Calomide
   Calomide [boundary] ⇌ Calomide [cytosol]

80. t_Carnosine
   Carnosine [boundary] ⇌ Carnosine [cytosol]

81. t_Cbl
   Cbl [boundary] ⇌ Cbl [cytosol]

82. t_CysGly
   Cys-Gly [boundary] ⇌ Cys-Gly [cytosol]

83. t_Glycine
   Glycine [boundary] ⇌ Glycine [cytosol]

84. t_Glycolaldehyde
   Glycolaldehyde [boundary] ⇌ Glycolaldehyde [cytosol]

85. t_LProline
   L-Proline [boundary] ⇌ L-Proline [cytosol]

86. t_Maltohexaose
   Maltohexaose [boundary] ⇌ Maltohexaose [cytosol]

87. t_Methanol
   Methanol [boundary] ⇌ Methanol [cytosol]

88. t_NAcetylDglucosamine
   N-Acetyl-D-glucosamine [boundary] ⇌ N-Acetyl-D-glucosamine [cytosol]

89. t_PM
   PM [boundary] ⇌ PM [cytosol]

90. t_Putrescine
   Putrescine [boundary] ⇌ Putrescine [cytosol]

91. t_Pyridoxal
   Pyridoxal [boundary] ⇌ Pyridoxal [cytosol]

92. t_Riboflavin
   Riboflavin [boundary] ⇌ Riboflavin [cytosol]

93. t_Sorbitol
   Sorbitol [boundary] ⇌ Sorbitol [cytosol]

94. t_Spermidine
   Spermidine [boundary] ⇌ Spermidine [cytosol]

95. t_Sucrose
   Sucrose [boundary] ⇌ Sucrose [cytosol]

96. t_Taurine
   Taurine [boundary] ⇌ Taurine [cytosol]

97. t_Thiamin
   Thiamin [boundary] ⇌ Thiamin [cytosol]

98. t_Thymidine
   Thymidine [boundary] ⇌ Thymidine [cytosol]

99. t_Uracil
   Uracil [boundary] ⇌ Uracil [cytosol]

100. t_Uridine
   Uridine [boundary] ⇌ Uridine [cytosol]

101. t_Mn2+
   Mn2+ [boundary] ⇌ Mn2+ [cytosol]

102. t_Formaldehyde
   Formaldehyde [boundary] ⇌ Formaldehyde [cytosol]

103. t_Fumarate
   Fumarate [boundary] ⇌ Fumarate [cytosol]

104. t_Oxidized glutathione
   Oxidized glutathione [boundary] ⇌ Oxidized glutathione [cytosol]

105. t_Adenine
   Adenine [boundary] ⇌ Adenine [cytosol]

106. t_Nicotinamide
   Nicotinamide [boundary] ⇌ Nicotinamide [cytosol]

107. t_4-Hydroxybenzoate
   4-Hydroxybenzoate [boundary] ⇌ 4-Hydroxybenzoate [cytosol]

108. t_Co2+
   Co2+ [boundary] ⇌ Co2+ [cytosol]

109. t_D-Glutamate
   D-Glutamate [boundary] ⇌ D-Glutamate [cytosol]

110. t_Chorismate
   Chorismate [boundary] ⇌ Chorismate [cytosol]

111. t_Folate
   Folate [boundary] ⇌ Folate [cytosol]

112. t_N-Acetyl-D-mannosamine
   N-Acetyl-D-mannosamine [boundary] ⇌ N-Acetyl-D-mannosamine [cytosol]

113. t_Siroheme
   Siroheme [boundary] ⇌ Siroheme [cytosol]

114. t_Menaquinone 7
   Menaquinone 7 [boundary] ⇌ Menaquinone 7 [cytosol]

115. NADH dehydrogenase (menaquinone-7 & 4 protons) (rxn13727), EC 1.6.5.3
   NADH [cytosol] + 5 H+ [cytosol] + Menaquinone 7 [cytosol] → NAD [cytosol] + mql7 [cytosol] + 4 H+ [extracellularC]

116. NADH dehydrogenase (Menaquinone 7 & 2 protons) (rxn12665)
   NADH [cytosol] + 3 H+ [cytosol] + Menaquinone 7 [cytosol] → NAD [cytosol] + mql7 [cytosol] + 2 H+ [extracellularC]

117. t_2-Demethylmenaquinone 8
   2-Demethylmenaquinone 8 [boundary] ⇌ 2-Demethylmenaquinone 8 [cytosol]

118. NADH dehydrogenase (demethylmenaquinone-8 & 3 protons) (periplasm) (rxn08974), EC 1.6.5.3
   NADH [cytosol] + 2-Demethylmenaquinone 8 [cytosol] + H+ [extracellularC] → NAD [cytosol] + 2-Demethylmenaquinol 8 [cytosol]

119. NADH dehydrogenase (demethylmenaquinone-8 & 2.8 protons) (rxn10124), EC 1.6.5.3
   NADH [cytosol] + 3.8 H+ [cytosol] + 2-Demethylmenaquinone 8 [cytosol] → NAD [cytosol] + 2-Demethylmenaquinol 8 [cytosol] + 2.8 H+ [extracellularC]

120. t_Menaquinone 8
   Menaquinone 8 [boundary] ⇌ Menaquinone 8 [cytosol]

121. NADH dehydrogenase (menaquinone-8 & 3 protons) (periplasm) (rxn08973), EC 1.6.5.3
   NADH [cytosol] + 4 H+ [cytosol] + Menaquinone 8 [cytosol] → NAD [cytosol] + Menaquinol 8 [cytosol] + 3 H+ [extracellularC]

122. NADH dehydrogenase (menaquinone-8 & 2 protons) (rxn10123), EC 1.6.5.3
   NADH [cytosol] + 3 H+ [cytosol] + Menaquinone 8 [cytosol] → NAD [cytosol] + Menaquinol 8 [cytosol] + 2 H+ [extracellularC]

123. t_Ubiquinone-8
   Ubiquinone-8 [boundary] ⇌ Ubiquinone-8 [cytosol]

124. t_2-Oxobutyrate
   2-Oxobutyrate [boundary] ⇌ 2-Oxobutyrate [cytosol]

125. t_3MOP
   3MOP [boundary] ⇌ 3MOP [cytosol]

126. t_ABEE
   ABEE [boundary] ⇌ ABEE [cytosol]

127. t_Neu5Ac
   Neu5Ac [boundary] ⇌ Neu5Ac [cytosol]

128. t_Glycerol-3-phosphate
   Glycerol-3-phosphate [boundary] ⇌ Glycerol-3-phosphate [cytosol]

129. t_H+
   H+ [boundary] ⇌ H+ [cytosol]

130. t_indol
   indol [boundary] ⇌ indol [cytosol]

131. t_Nicotinamide ribonucleotide
   Nicotinamide ribonucleotide [boundary] ⇌ Nicotinamide ribonucleotide [cytosol]

132. t_PAN
   PAN [boundary] ⇌ PAN [cytosol]

133. t_Pyridoxal phosphate
   Pyridoxal phosphate [boundary] ⇌ Pyridoxal phosphate [cytosol]

134. t_Zn2+
   Zn2+ [boundary] ⇌ Zn2+ [cytosol]

135. t_1,2-Diacyl-sn-glycerol dioctadecanoyl
   1,2-Diacyl-sn-glycerol dioctadecanoyl [boundary] ⇌ 1,2-Diacyl-sn-glycerol dioctadecanoyl [cytosol]

136. t_meso-2,6-Diaminopimelate
   meso-2,6-Diaminopimelate [boundary] ⇌ meso-2,6-Diaminopimelate [cytosol]

137. t_L-Serine
   L-Serine [boundary] ⇌ L-Serine [cytosol]

138. t_D-Fructose
   D-Fructose [boundary] ⇌ D-Fructose [cytosol]

139. t_Cholesterol
   Cholesterol [boundary] ⇌ Cholesterol [cytosol]

140. t_beta D-Galactose
   beta D-Galactose [boundary] ⇌ beta D-Galactose [cytosol]

141. t_L-Fucose
   L-Fucose [boundary] ⇌ L-Fucose [cytosol]

142. t_Starch
   Starch [boundary] ⇌ Starch [cytosol]

143. t_octanoate
   octanoate [boundary] ⇌ octanoate [cytosol]

144. t_Amylose
   Amylose [boundary] ⇌ Amylose [cytosol]

145. t_Raffinose_Melitose
   Melitose [boundary] ⇌ Melitose [cytosol]

146. t_Isovaleric_acid
   Isovaleric acid [boundary] ⇌ Isovaleric acid [cytosol]

147. t_H2O2
   H2O2 [boundary] ⇌ H2O2 [cytosol]

148. NADH dehydrogenase (ubiquinone-8 & 3 protons) (periplasm) (rxn08972), EC 1.6.5.3
   NADH [cytosol] + 4 H+ [cytosol] + Ubiquinone-8 [cytosol] → NAD [cytosol] + Ubiquinol-8 [cytosol] + 3 H+ [extracellularC]

149. NADH:ubiquinone oxidoreductase (rxn06111), EC 1.6.5.3, 1.6.99.3
   QH2 [cytosol] → Q [cytosol] + 2 H+ [extracellularC]

150. NADH dehydrogenase (ubiquinone-8 & 4 protons) (rxn13726), EC 1.6.5.3
   NADH [cytosol] + 5 H+ [cytosol] + Ubiquinone-8 [cytosol] → NAD [cytosol] + Ubiquinol-8 [cytosol] + 4 H+ [extracellularC]

151. NADH dehydrogenase (methylmenaquinone-7 & 4 protons) (rxn13729), EC 1.6.5.3
   NADH [cytosol] + 5 H+ [cytosol] + methylmenaquinone 7 [cytosol] → NAD [cytosol] + methymenaquinol 7 [cytosol] + 4 H+ [extracellularC]

152. NADH dehydrogenase (ubiquinone-8 & 3.5 protons) (rxn10122), EC 1.6.5.3
   NADH [cytosol] + 4.5 H+ [cytosol] + Ubiquinone-8 [cytosol] → NAD [cytosol] + Ubiquinol-8 [cytosol] + 3.5 H+ [extracellularC]

153. t_Sulfite
   Sulfite [boundary] ⇌ Sulfite [cytosol]